Fatty acid metabolism - Corynebacterium terpenotabidum
KEGG pathway cter01212
Organism: Corynebacterium terpenotabidum (Prokaryotes > Bacteria > Actinomycetota > Corynebacterium)
The steps and any description are KEGG's general ones. This genome's genes are matched to them by orthology.
Class: Pathway map

Fatty acid biosynthesis, elongation (module M00083, complete in this genome):
1. Acetyl-[acyl-carrier protein] + Malonyl-[acyl-carrier protein] => Acetoacetyl-[acp]. Acetyl-[acyl-carrier protein] + Malonyl-[acyl-carrier protein] <=> Acetoacetyl-[acp] + CO2 + Acyl-carrier protein (R04355, EC 2.3.1.-). Catalysed by fatty acid synthase, bacteria type: A606_10715.
2. Acetoacetyl-[acp] => (3R)-3-Hydroxybutanoyl-[acyl-carrier protein]. (3R)-3-Hydroxybutanoyl-[acyl-carrier protein] + NADP+ <=> Acetoacetyl-[acp] + NADPH + H+ (R04533, EC 1.1.1.100, 2.3.1.-). Catalysed by 3-oxoacyl-[acyl-carrier protein] reductase: A606_04010, fabG (A606_05005); fatty acid synthase, bacteria type: A606_10715.
3. (3R)-3-Hydroxybutanoyl-[acyl-carrier protein] => But-2-enoyl-[acyl-carrier protein]. (3R)-3-Hydroxybutanoyl-[acyl-carrier protein] <=> But-2-enoyl-[acyl-carrier protein] + H2O (R04428, EC 2.3.1.-). Catalysed by fatty acid synthase, bacteria type: A606_10715.
4. But-2-enoyl-[acyl-carrier protein] => Butyryl-[acp]. Butyryl-[acp] + NAD+ <=> But-2-enoyl-[acyl-carrier protein] + NADH + H+ (R04429, EC 2.3.1.-). Catalysed by fatty acid synthase, bacteria type: A606_10715.
5. Butyryl-[acp] + Malonyl-[acyl-carrier protein] => 3-Oxohexanoyl-[acp]. Butyryl-[acp] + Malonyl-[acyl-carrier protein] <=> 3-Oxohexanoyl-[acp] + CO2 + Acyl-carrier protein (R04952, EC 2.3.1.-). Catalysed by fatty acid synthase, bacteria type: A606_10715.
6. 3-Oxohexanoyl-[acp] => (3R)-3-Hydroxyhexanoyl-[acyl-carrier protein]. (3R)-3-Hydroxyhexanoyl-[acyl-carrier protein] + NADP+ <=> 3-Oxohexanoyl-[acp] + NADPH + H+ (R04953, EC 1.1.1.100, 2.3.1.-). Catalysed by 3-oxoacyl-[acyl-carrier protein] reductase: A606_04010, fabG; fatty acid synthase, bacteria type: A606_10715.
7. (3R)-3-Hydroxyhexanoyl-[acyl-carrier protein] => trans-Hex-2-enoyl-[acp]. (3R)-3-Hydroxyhexanoyl-[acyl-carrier protein] <=> trans-Hex-2-enoyl-[acp] + H2O (R04954, EC 2.3.1.-). Catalysed by fatty acid synthase, bacteria type: A606_10715.
8. trans-Hex-2-enoyl-[acp] => Hexanoyl-[acp]. Hexanoyl-[acp] + NAD+ <=> trans-Hex-2-enoyl-[acp] + NADH + H+ (R04955, EC 2.3.1.-). Catalysed by fatty acid synthase, bacteria type: A606_10715.
9. Hexanoyl-[acp] + Malonyl-[acyl-carrier protein] => 3-Oxooctanoyl-[acp]. Hexanoyl-[acp] + Malonyl-[acyl-carrier protein] <=> 3-Oxooctanoyl-[acp] + CO2 + Acyl-carrier protein (R04957, EC 2.3.1.-). Catalysed by fatty acid synthase, bacteria type: A606_10715.
10. 3-Oxooctanoyl-[acp] => (3R)-3-Hydroxyoctanoyl-[acyl-carrier protein]. (3R)-3-Hydroxyoctanoyl-[acyl-carrier protein] + NADP+ <=> 3-Oxooctanoyl-[acp] + NADPH + H+ (R04536, EC 1.1.1.100, 2.3.1.-). Catalysed by 3-oxoacyl-[acyl-carrier protein] reductase: A606_04010, fabG; fatty acid synthase, bacteria type: A606_10715.
11. (3R)-3-Hydroxyoctanoyl-[acyl-carrier protein] => trans-Oct-2-enoyl-[acp]. (3R)-3-Hydroxyoctanoyl-[acyl-carrier protein] <=> trans-Oct-2-enoyl-[acp] + H2O (R04537, EC 2.3.1.-). Catalysed by fatty acid synthase, bacteria type: A606_10715.
12. trans-Oct-2-enoyl-[acp] => Octanoyl-[acp]. Octanoyl-[acp] + NAD+ <=> trans-Oct-2-enoyl-[acp] + NADH + H+ (R04958, EC 2.3.1.-). Catalysed by fatty acid synthase, bacteria type: A606_10715.
13. Octanoyl-[acp] + Malonyl-[acyl-carrier protein] => 3-Oxodecanoyl-[acp]. Octanoyl-[acp] + Malonyl-[acyl-carrier protein] <=> 3-Oxodecanoyl-[acp] + CO2 + Acyl-carrier protein (R04960, EC 2.3.1.-). Catalysed by fatty acid synthase, bacteria type: A606_10715.
14. 3-Oxodecanoyl-[acp] => (3R)-3-Hydroxydecanoyl-[acyl-carrier protein]. (3R)-3-Hydroxydecanoyl-[acyl-carrier protein] + NADP+ <=> 3-Oxodecanoyl-[acp] + NADPH (R04534, EC 1.1.1.100, 2.3.1.-). Catalysed by 3-oxoacyl-[acyl-carrier protein] reductase: A606_04010, fabG; fatty acid synthase, bacteria type: A606_10715.
15. (3R)-3-Hydroxydecanoyl-[acyl-carrier protein] => trans-Dec-2-enoyl-[acp]. (3R)-3-Hydroxydecanoyl-[acyl-carrier protein] <=> trans-Dec-2-enoyl-[acp] + H2O (R04535, EC 2.3.1.-). Catalysed by fatty acid synthase, bacteria type: A606_10715.
16. trans-Dec-2-enoyl-[acp] => Decanoyl-[acp]. Decanoyl-[acp] + NAD+ <=> trans-Dec-2-enoyl-[acp] + NADH + H+ (R04961, EC 2.3.1.-). Catalysed by fatty acid synthase, bacteria type: A606_10715.
17. Decanoyl-[acp] + Malonyl-[acyl-carrier protein] => 3-Oxododecanoyl-[acp]. Decanoyl-[acp] + Malonyl-[acyl-carrier protein] <=> 3-Oxododecanoyl-[acp] + CO2 + Acyl-carrier protein (R04963, EC 2.3.1.-). Catalysed by fatty acid synthase, bacteria type: A606_10715.
18. 3-Oxododecanoyl-[acp] => (3R)-3-Hydroxydodecanoyl-[acyl-carrier protein]. (3R)-3-Hydroxydodecanoyl-[acyl-carrier protein] + NADP+ <=> 3-Oxododecanoyl-[acp] + NADPH + H+ (R04964, EC 1.1.1.100, 2.3.1.-). Catalysed by 3-oxoacyl-[acyl-carrier protein] reductase: A606_04010, fabG; fatty acid synthase, bacteria type: A606_10715.
19. (3R)-3-Hydroxydodecanoyl-[acyl-carrier protein] => trans-Dodec-2-enoyl-[acp]. (3R)-3-Hydroxydodecanoyl-[acyl-carrier protein] <=> trans-Dodec-2-enoyl-[acp] + H2O (R04965, EC 2.3.1.-). Catalysed by fatty acid synthase, bacteria type: A606_10715.
20. trans-Dodec-2-enoyl-[acp] => Dodecanoyl-[acyl-carrier protein]. Dodecanoyl-[acyl-carrier protein] + NAD+ <=> trans-Dodec-2-enoyl-[acp] + NADH + H+ (R04724, EC 2.3.1.-). Catalysed by fatty acid synthase, bacteria type: A606_10715.
21. Dodecanoyl-[acyl-carrier protein] + Malonyl-[acyl-carrier protein] => 3-Oxotetradecanoyl-[acp]. Dodecanoyl-[acyl-carrier protein] + Malonyl-[acyl-carrier protein] <=> 3-Oxotetradecanoyl-[acp] + CO2 + Acyl-carrier protein (R04726, EC 2.3.1.-). Catalysed by fatty acid synthase, bacteria type: A606_10715.
22. 3-Oxotetradecanoyl-[acp] => (3R)-3-Hydroxytetradecanoyl-[acyl-carrier protein]. (3R)-3-Hydroxytetradecanoyl-[acyl-carrier protein] + NADP+ <=> 3-Oxotetradecanoyl-[acp] + NADPH + H+ (R04566, EC 1.1.1.100, 2.3.1.-). Catalysed by 3-oxoacyl-[acyl-carrier protein] reductase: A606_04010, fabG; fatty acid synthase, bacteria type: A606_10715.
23. (3R)-3-Hydroxytetradecanoyl-[acyl-carrier protein] => trans-Tetradec-2-enoyl-[acp]. (3R)-3-Hydroxytetradecanoyl-[acyl-carrier protein] <=> trans-Tetradec-2-enoyl-[acp] + H2O (R04568, EC 2.3.1.-). Catalysed by fatty acid synthase, bacteria type: A606_10715.
24. trans-Tetradec-2-enoyl-[acp] => Tetradecanoyl-[acp]. Tetradecanoyl-[acp] + NAD+ <=> trans-Tetradec-2-enoyl-[acp] + NADH + H+ (R04966, EC 2.3.1.-). Catalysed by fatty acid synthase, bacteria type: A606_10715.
25. Tetradecanoyl-[acp] + Malonyl-[acyl-carrier protein] => 3-Oxohexadecanoyl-[acp]. Tetradecanoyl-[acp] + Malonyl-[acyl-carrier protein] <=> 3-Oxohexadecanoyl-[acp] + CO2 + Acyl-carrier protein (R04968, EC 2.3.1.-). Catalysed by fatty acid synthase, bacteria type: A606_10715.
26. 3-Oxohexadecanoyl-[acp] => (3R)-3-Hydroxypalmitoyl-[acyl-carrier protein]. (3R)-3-Hydroxypalmitoyl-[acyl-carrier protein] + NADP+ <=> 3-Oxohexadecanoyl-[acp] + NADPH + H+ (R04543, EC 1.1.1.100, 2.3.1.-). Catalysed by 3-oxoacyl-[acyl-carrier protein] reductase: A606_04010, fabG; fatty acid synthase, bacteria type: A606_10715.
27. (3R)-3-Hydroxypalmitoyl-[acyl-carrier protein] => trans-Hexadec-2-enoyl-[acp]. (3R)-3-Hydroxypalmitoyl-[acyl-carrier protein] <=> trans-Hexadec-2-enoyl-[acp] + H2O (R04544, EC 2.3.1.-). Catalysed by fatty acid synthase, bacteria type: A606_10715.
28. trans-Hexadec-2-enoyl-[acp] => Hexadecanoyl-[acp]. Hexadecanoyl-[acp] + NAD+ <=> trans-Hexadec-2-enoyl-[acp] + NADH + H+ (R04969, EC 2.3.1.-). Catalysed by fatty acid synthase, bacteria type: A606_10715.

beta-Oxidation (module M00087, complete in this genome):
1. Palmitoyl-CoA => trans-Hexadec-2-enoyl-CoA. Palmitoyl-CoA + FAD <=> trans-Hexadec-2-enoyl-CoA + FADH2 (R01279, EC 1.3.8.7). Catalysed by acyl-CoA dehydrogenase: A606_01615, A606_02030, A606_08365.
2. trans-Hexadec-2-enoyl-CoA <=> (S)-3-Hydroxyhexadecanoyl-CoA. (S)-3-Hydroxyhexadecanoyl-CoA <=> trans-Hexadec-2-enoyl-CoA + H2O (R04738, EC 4.2.1.17). Catalysed by enoyl-CoA hydratase: A606_02695; 3-hydroxyacyl-CoA dehydrogenase / enoyl-CoA hydratase / 3-hydroxybutyryl-CoA epimerase: A606_01190.
3. (S)-3-Hydroxyhexadecanoyl-CoA <=> 3-Oxopalmitoyl-CoA. (S)-3-Hydroxyhexadecanoyl-CoA + NAD+ <=> 3-Oxopalmitoyl-CoA + NADH + H+ (R04737, EC 1.1.1.35). Catalysed by 3-hydroxyacyl-CoA dehydrogenase / enoyl-CoA hydratase / 3-hydroxybutyryl-CoA epimerase: A606_01190.
4. 3-Oxopalmitoyl-CoA <=> Tetradecanoyl-CoA + Acetyl-CoA. Tetradecanoyl-CoA + Acetyl-CoA <=> CoA + 3-Oxopalmitoyl-CoA (R03991, EC 2.3.1.16). Catalysed by acetyl-CoA acyltransferase: A606_00490.
5. Tetradecanoyl-CoA => trans-Tetradec-2-enoyl-CoA. Tetradecanoyl-CoA + FAD <=> trans-Tetradec-2-enoyl-CoA + FADH2 (R03990, EC 1.3.8.7). Catalysed by acyl-CoA dehydrogenase: A606_01615, A606_02030, A606_08365.
6. trans-Tetradec-2-enoyl-CoA <=> (S)-3-Hydroxytetradecanoyl-CoA. (S)-3-Hydroxytetradecanoyl-CoA <=> trans-Tetradec-2-enoyl-CoA + H2O (R04740, EC 4.2.1.17). Catalysed by enoyl-CoA hydratase: A606_02695; 3-hydroxyacyl-CoA dehydrogenase / enoyl-CoA hydratase / 3-hydroxybutyryl-CoA epimerase: A606_01190.
7. (S)-3-Hydroxytetradecanoyl-CoA <=> 3-Oxotetradecanoyl-CoA. (S)-3-Hydroxytetradecanoyl-CoA + NAD+ <=> 3-Oxotetradecanoyl-CoA + NADH (R04739, EC 1.1.1.35). Catalysed by 3-hydroxyacyl-CoA dehydrogenase / enoyl-CoA hydratase / 3-hydroxybutyryl-CoA epimerase: A606_01190.
8. 3-Oxotetradecanoyl-CoA <=> Lauroyl-CoA + Acetyl-CoA. Lauroyl-CoA + Acetyl-CoA <=> CoA + 3-Oxotetradecanoyl-CoA (R03858, EC 2.3.1.16). Catalysed by acetyl-CoA acyltransferase: A606_00490.
9. Lauroyl-CoA => 2-trans-Dodecenoyl-CoA. Lauroyl-CoA + FAD <=> 2-trans-Dodecenoyl-CoA + FADH2 (R03857, EC 1.3.8.7). Catalysed by acyl-CoA dehydrogenase: A606_01615, A606_02030, A606_08365.
10. 2-trans-Dodecenoyl-CoA <=> (S)-3-Hydroxydodecanoyl-CoA. (S)-3-Hydroxydodecanoyl-CoA <=> 2-trans-Dodecenoyl-CoA + H2O (R04170, EC 4.2.1.17). Catalysed by enoyl-CoA hydratase: A606_02695; 3-hydroxyacyl-CoA dehydrogenase / enoyl-CoA hydratase / 3-hydroxybutyryl-CoA epimerase: A606_01190.
11. (S)-3-Hydroxydodecanoyl-CoA <=> 3-Oxododecanoyl-CoA. (S)-3-Hydroxydodecanoyl-CoA + NAD+ <=> 3-Oxododecanoyl-CoA + NADH + H+ (R04741, EC 1.1.1.35). Catalysed by 3-hydroxyacyl-CoA dehydrogenase / enoyl-CoA hydratase / 3-hydroxybutyryl-CoA epimerase: A606_01190.
12. 3-Oxododecanoyl-CoA <=> Decanoyl-CoA + Acetyl-CoA. Decanoyl-CoA + Acetyl-CoA <=> CoA + 3-Oxododecanoyl-CoA (R04742, EC 2.3.1.16). Catalysed by acetyl-CoA acyltransferase: A606_00490.
13. Decanoyl-CoA => trans-Dec-2-enoyl-CoA. Decanoyl-CoA + FAD <=> trans-Dec-2-enoyl-CoA + FADH2 (R04754, EC 1.3.8.7). Catalysed by acyl-CoA dehydrogenase: A606_01615, A606_02030, A606_08365.
14. trans-Dec-2-enoyl-CoA <=> (S)-Hydroxydecanoyl-CoA. (S)-Hydroxydecanoyl-CoA <=> trans-Dec-2-enoyl-CoA + H2O (R04744, EC 4.2.1.17). Catalysed by enoyl-CoA hydratase: A606_02695; 3-hydroxyacyl-CoA dehydrogenase / enoyl-CoA hydratase / 3-hydroxybutyryl-CoA epimerase: A606_01190.
15. (S)-Hydroxydecanoyl-CoA <=> 3-Oxodecanoyl-CoA. Reaction R04743. No gene is listed for this step.
16. 3-Oxodecanoyl-CoA <=> Octanoyl-CoA + Acetyl-CoA. Octanoyl-CoA + Acetyl-CoA <=> CoA + 3-Oxodecanoyl-CoA (R03778, EC 2.3.1.16). Catalysed by acetyl-CoA acyltransferase: A606_00490.
17. Octanoyl-CoA => trans-Oct-2-enoyl-CoA. Octanoyl-CoA + FAD <=> trans-Oct-2-enoyl-CoA + FADH2 (R03777, EC 1.3.8.7). Catalysed by acyl-CoA dehydrogenase: A606_01615, A606_02030, A606_08365.
18. trans-Oct-2-enoyl-CoA <=> (S)-3-Hydroxyoctanoyl-CoA. (S)-3-Hydroxyoctanoyl-CoA <=> trans-Oct-2-enoyl-CoA + H2O (R04746, EC 4.2.1.17). Catalysed by enoyl-CoA hydratase: A606_02695; 3-hydroxyacyl-CoA dehydrogenase / enoyl-CoA hydratase / 3-hydroxybutyryl-CoA epimerase: A606_01190.
19. (S)-3-Hydroxyoctanoyl-CoA <=> 3-Oxooctanoyl-CoA. (S)-3-Hydroxyoctanoyl-CoA + NAD+ <=> 3-Oxooctanoyl-CoA + NADH + H+ (R04745, EC 1.1.1.35). Catalysed by 3-hydroxyacyl-CoA dehydrogenase / enoyl-CoA hydratase / 3-hydroxybutyryl-CoA epimerase: A606_01190.
20. 3-Oxooctanoyl-CoA <=> Hexanoyl-CoA + Acetyl-CoA. Hexanoyl-CoA + Acetyl-CoA <=> CoA + 3-Oxooctanoyl-CoA (R04747, EC 2.3.1.16). Catalysed by acetyl-CoA acyltransferase: A606_00490.
21. Hexanoyl-CoA => trans-Hex-2-enoyl-CoA. Hexanoyl-CoA + FAD <=> trans-Hex-2-enoyl-CoA + FADH2 (R04751, EC 1.3.8.7). Catalysed by acyl-CoA dehydrogenase: A606_01615, A606_02030, A606_08365.
22. trans-Hex-2-enoyl-CoA <=> (S)-Hydroxyhexanoyl-CoA. (S)-Hydroxyhexanoyl-CoA <=> trans-Hex-2-enoyl-CoA + H2O (R04749, EC 4.2.1.17). Catalysed by enoyl-CoA hydratase: A606_02695; 3-hydroxyacyl-CoA dehydrogenase / enoyl-CoA hydratase / 3-hydroxybutyryl-CoA epimerase: A606_01190.
23. (S)-Hydroxyhexanoyl-CoA <=> 3-Oxohexanoyl-CoA. (S)-Hydroxyhexanoyl-CoA + NAD+ <=> 3-Oxohexanoyl-CoA + NADH + H+ (R04748, EC 1.1.1.35). Catalysed by 3-hydroxyacyl-CoA dehydrogenase / enoyl-CoA hydratase / 3-hydroxybutyryl-CoA epimerase: A606_01190.
24. 3-Oxohexanoyl-CoA <=> Butanoyl-CoA + Acetyl-CoA. Acetyl-CoA + Butanoyl-CoA <=> CoA + 3-Oxohexanoyl-CoA (R01177, EC 2.3.1.16, 2.3.1.9). Catalysed by acetyl-CoA C-acetyltransferase: A606_00490, A606_01195, A606_05010.
25. Butanoyl-CoA <=> Crotonoyl-CoA. Butanoyl-CoA + FAD <=> FADH2 + Crotonoyl-CoA (R01175, EC 1.3.8.7). Catalysed by acyl-CoA dehydrogenase: A606_01615, A606_02030, A606_08365.
26. Crotonoyl-CoA <=> (S)-3-Hydroxybutanoyl-CoA. (S)-3-Hydroxybutanoyl-CoA <=> Crotonoyl-CoA + H2O (R03026, EC 4.2.1.17). Catalysed by enoyl-CoA hydratase: A606_02695; 3-hydroxyacyl-CoA dehydrogenase / enoyl-CoA hydratase / 3-hydroxybutyryl-CoA epimerase: A606_01190.
27. (S)-3-Hydroxybutanoyl-CoA <=> Acetoacetyl-CoA. (S)-3-Hydroxybutanoyl-CoA + NAD+ <=> Acetoacetyl-CoA + NADH + H+ (R01975, EC 1.1.1.35). Catalysed by 3-hydroxyacyl-CoA dehydrogenase / enoyl-CoA hydratase / 3-hydroxybutyryl-CoA epimerase: A606_01190.
28. Acetoacetyl-CoA <=> Acetyl-CoA. 2 Acetyl-CoA <=> CoA + Acetoacetyl-CoA (R00238, EC 2.3.1.16, 2.3.1.9). Catalysed by acetyl-CoA C-acetyltransferase: A606_00490, A606_01195, A606_05010.

Fatty acid biosynthesis, initiation (module M00082, partly present):
1. Acetyl-CoA => Malonyl-CoA. ATP + Acetyl-CoA + HCO3- <=> ADP + Orthophosphate + Malonyl-CoA (R00742, EC 6.4.1.2). Catalysed by acetyl-CoA/propionyl-CoA/long-chain acyl-CoA carboxylase, biotin carboxylase, biotin carboxyl carrier protein: A606_02745, A606_08905, A606_10725.
2. Malonyl-CoA => Malonyl-[acyl-carrier protein]. Malonyl-CoA + Acyl-carrier protein <=> CoA + Malonyl-[acyl-carrier protein] (R01626, EC 2.3.1.-). Catalysed by fatty acid synthase, bacteria type: A606_10715.
3. From the substrate of step 1: Acetyl-CoA => Acetyl-[acyl-carrier protein]. Acetyl-CoA + Acyl-carrier protein <=> CoA + Acetyl-[acyl-carrier protein] (R01624, EC 2.3.1.-). Catalysed by fatty acid synthase, bacteria type: A606_10715.
4. Acetyl-[acyl-carrier protein] + Malonyl-[acyl-carrier protein] => Acetoacetyl-[acp]. Reaction R04355 (A606_10715), as in step 1 of module M00083.

Further reactions:
Hexadecanoic acid => Palmitoyl-CoA. ATP + Hexadecanoic acid + CoA <=> AMP + Palmitoyl-CoA + Diphosphate (R01280, EC 6.2.1.3). Catalysed by long-chain-fatty-acid---CoA ligase: A606_00965, A606_01145, A606_04120, A606_08150, A606_08455.
Hexadecanoyl-[acp] => 3-Oxostearoyl-[acp]. Hexadecanoyl-[acp] + Malonyl-[acyl-carrier protein] <=> 3-Oxostearoyl-[acp] + Acyl-carrier protein + CO2 (R07762, EC 2.3.1.-). Catalysed by fatty acid synthase, bacteria type: A606_10715.
3-Oxostearoyl-[acp] => (3R)-3-Hydroxyoctadecanoyl-[acyl-carrier protein]. 3-Oxostearoyl-[acp] + NADPH + H+ <=> (3R)-3-Hydroxyoctadecanoyl-[acyl-carrier protein] + NADP+ (R07763, EC 1.1.1.100, 2.3.1.-). Catalysed by 3-oxoacyl-[acyl-carrier protein] reductase: A606_04010, fabG; fatty acid synthase, bacteria type: A606_10715.
(3R)-3-Hydroxyoctadecanoyl-[acyl-carrier protein] => (2E)-Octadecenoyl-[acp]. (3R)-3-Hydroxyoctadecanoyl-[acyl-carrier protein] <=> (2E)-Octadecenoyl-[acp] + H2O (R07764, EC 2.3.1.-). Catalysed by fatty acid synthase, bacteria type: A606_10715.
(2E)-Octadecenoyl-[acp] => Octadecanoyl-[acyl-carrier protein]. (2E)-Octadecenoyl-[acp] + NADH + H+ <=> Octadecanoyl-[acyl-carrier protein] + NAD+ (R07765, EC 2.3.1.-). Catalysed by fatty acid synthase, bacteria type: A606_10715.
Hexadecanoyl-[acp] => Palmitoyl-CoA. Hexadecanoyl-[acp] + CoA <=> Palmitoyl-CoA + Acyl-carrier protein (R10700, EC 2.3.1.-). Catalysed by fatty acid synthase, bacteria type: A606_10715.

Modules complete in this genome:
beta-Oxidation, acyl-CoA synthesis (M00086)
Fatty acid biosynthesis, elongation (M00083)
beta-Oxidation (M00087)
